One subsystem of 682147.3 (emmamglass/Gardnerella_Pangenome), a genome-scale metabolic model of Gardnerella vaginalis AMD: 7 reactions and 7 genes.
The model file names no subsystems; reactions are grouped by the subsystem or pathway that their identifiers have in BiGG, VMH, KEGG or MetaCyc, so a group may be only a fragment of its pathway.
Identifiers like gva:HMPREF0424_0805 are KEGG genes, often of other species, which seem to stand in for this genome's matching genes.

1. CTP:phosphatidate cytidyltransferase, EC 2.7.7.41
   1,2-diacyl-sn-glycerol 3-phosphate + CTP <=> PPi + CDP-diacylglycerol  (cytosol)
   Genes: gva:HMPREF0424_0805

2. CDPdiacylglycerol:sn-glycerol-3-phosphate 3-phosphatidyltransferase, EC 2.7.8.5
   Glycerol-3-phosphate + CDP-diacylglycerol <=> Phosphatidylglycerophosphate + CMP + H+  (cytosol)
   Genes: gva:HMPREF0424_0840 or gva:HMPREF0424_1023

3. Cdp-Diacylglycerol:Phosphatidylglycerol 3-Phosphatidyltransferase, EC 2.7.8.-
   Phosphatidylglycerol + CDP-diacylglycerol <=> Cardiolipin + CMP + H+  (cytosol)
   Genes: gva:HMPREF0424_0802

4. cardiolipin synthase, EC 2.7.8.-
   2 Phosphatidylglycerol <=> Glycerol + Cardiolipin  (cytosol)
   Genes: xph:XppCFBP6546_13635

5. Phsophatidyl-L-serine carboxy-lyase, EC 4.1.1.65
   ps_BS + H+ <=> Phosphatidylethanolamine + CO2  (cytosol)
   Genes: tts:Ththe16_1193

6. 1.1.1.8-RXN, EC 1.1.1.94
   NAD + Glycerol-3-phosphate <=> NADH + H+ + Glycerone-phosphate  (cytosol)
   Genes: gva:HMPREF0424_1234

7. Glycerol-3-Phosphate Dehydrogenase (Nad(P)+)-(Nadp), EC 1.1.1.94
   NADP + Glycerol-3-phosphate <=> NADPH + H+ + Glycerone-phosphate  (cytosol)
   Genes: gva:HMPREF0424_1234

Genes: gva:HMPREF0424_0840, gva:HMPREF0424_1023, gva:HMPREF0424_0805, tts:Ththe16_1193, gva:HMPREF0424_0802, xph:XppCFBP6546_13635, gva:HMPREF0424_1234

Subsystem: Glycerophospholipid metabolism